A KEGG organism pathway
Organism: Rothia kristinae (Prokaryotes > Bacteria > Actinomycetota > Rothia) (part 5 of 5)
Derived from the reference map by orthology, which does not show that the pathway is active here.

Further reactions:
* Thiamin diphosphate <=> Thiamin monophosphate. Thiamin diphosphate + H2O <=> Thiamin monophosphate + Orthophosphate (R00615, EC 3.6.1.-). Catalysed by ribosome biogenesis GTPase / thiamine phosphate phosphatase: I6G21_00235.
* Thiamin diphosphate <=> Thiamin triphosphate. Thiamin diphosphate + ADP <=> Thiamin triphosphate + AMP (R11319, EC 2.7.4.3). Catalysed by adenylate kinase: I6G21_01230.
* Menaquinone <=> Menaquinol. Menaquinone + H+ + NADH <=> Menaquinol + NAD+ (R02964, EC 1.6.5.2). Catalysed by NAD(P)H dehydrogenase (quinone): I6G21_08500.
* 2-Polyprenyl-6-methoxy-1,4-benzoquinone <=> 2-Polyprenyl-3-methyl-6-methoxy-1,4-benzoquinone. 2-Polyprenyl-6-methoxy-1,4-benzoquinone + S-Adenosyl-L-methionine <=> 2-Polyprenyl-3-methyl-6-methoxy-1,4-benzoquinone + S-Adenosyl-L-homocysteine (R08774). Catalysed by demethylmenaquinone methyltransferase / 2-methoxy-6-polyprenyl-1,4-benzoquinol methylase: I6G21_01735.
* Links Ubiquinol and Ubiquinone. 2 Ubiquinol + Oxygen + 4 H+ <=> 2 Ubiquinone + 2 H2O + 4 H+ (R11325, EC 7.1.1.7). Catalysed by cytochrome bd ubiquinol oxidase subunit I: I6G21_08305; cytochrome bd ubiquinol oxidase subunit II: cydB (I6G21_08310).
* L-Homocysteine <=> L-Methionine. S-Methyl-L-methionine + L-Homocysteine <=> 2 L-Methionine (R11063, EC 2.1.1.10). Catalysed by homocysteine S-methyltransferase: mmuM (I6G21_04840).
* meso-2,6-Diaminoheptanedioate <=> UDP-N-acetylmuramoyl-L-alanyl-gamma-D-glutamyl-meso-2,6-diaminopimelate. ATP + UDP-N-acetylmuramoyl-L-alanyl-D-glutamate + meso-2,6-Diaminoheptanedioate <=> ADP + Orthophosphate + UDP-N-acetylmuramoyl-L-alanyl-gamma-D-glutamyl-meso-2,6-diaminopimelate (R02788, EC 6.3.2.13). Catalysed by UDP-N-acetylmuramoyl-L-alanyl-D-glutamate--2,6-diaminopimelate ligase: I6G21_07935.
* UDP-N-acetylmuramoyl-L-alanyl-gamma-D-glutamyl-meso-2,6-diaminopimelate <=> UDP-N-acetylmuramoyl-L-alanyl-D-glutamyl-6-carboxy-L-lysyl-D-alanyl-D-alanine. ATP + UDP-N-acetylmuramoyl-L-alanyl-gamma-D-glutamyl-meso-2,6-diaminopimelate + D-Alanyl-D-alanine <=> ADP + Orthophosphate + UDP-N-acetylmuramoyl-L-alanyl-D-glutamyl-6-carboxy-L-lysyl-D-alanyl-D-alanine (R04617, EC 6.3.2.10). Catalysed by UDP-N-acetylmuramoyl-tripeptide--D-alanyl-D-alanine ligase: I6G21_07940.
* UDP-N-acetylmuramoyl-L-alanyl-D-glutamyl-6-carboxy-L-lysyl-D-alanyl-D-alanine <=> Undecaprenyl-diphospho-N-acetylmuramoyl-L-alanyl-D-glutamyl-meso-2,6-diaminopimeloyl-D-alanyl-D-alanine. UDP-N-acetylmuramoyl-L-alanyl-D-glutamyl-6-carboxy-L-lysyl-D-alanyl-D-alanine + di-trans,poly-cis-Undecaprenyl phosphate <=> UMP + Undecaprenyl-diphospho-N-acetylmuramoyl-L-alanyl-D-glutamyl-meso-2,6-diaminopimeloyl-D-alanyl-D-alanine (R05630, EC 2.7.8.13). Catalysed by phospho-N-acetylmuramoyl-pentapeptide-transferase: I6G21_07945.
* Undecaprenyl-diphospho-N-acetylmuramoyl-L-alanyl-D-glutamyl-meso-2,6-diaminopimeloyl-D-alanyl-D-alanine <=> Undecaprenyl-diphospho-N-acetylmuramoyl-(N-acetylglucosamine)-L-alanyl-D-glutamyl-meso-2,6-diaminopimeloyl-D-alanyl-D-alanine. Undecaprenyl-diphospho-N-acetylmuramoyl-L-alanyl-D-glutamyl-meso-2,6-diaminopimeloyl-D-alanyl-D-alanine + UDP-N-acetyl-alpha-D-glucosamine <=> Undecaprenyl-diphospho-N-acetylmuramoyl-(N-acetylglucosamine)-L-alanyl-D-glutamyl-meso-2,6-diaminopimeloyl-D-alanyl-D-alanine + UDP (R05032, EC 2.4.1.227). Catalysed by UDP-N-acetylglucosamine--N-acetylmuramyl-(pentapeptide) pyrophosphoryl-undecaprenol N-acetylglucosamine transferase: murG (I6G21_07960).
* Sucrose <=> D-Glucose + D-Fructose. Sucrose + H2O <=> D-Fructose + D-Glucose (R00801, EC 3.2.1.20, 3.2.1.26). Catalysed by alpha-glucosidase: I6G21_03290; beta-fructofuranosidase: I6G21_01500.
* UDP-glucose <=> alpha,alpha'-Trehalose 6-phosphate. UDP-glucose + alpha-D-Glucose 6-phosphate <=> UDP + alpha,alpha'-Trehalose 6-phosphate (R02737, EC 2.4.1.15). Catalysed by trehalose 6-phosphate synthase/phosphatase: otsB (I6G21_06055).
* alpha,alpha'-Trehalose 6-phosphate <=> D-Glucose. H2O + alpha,alpha'-Trehalose 6-phosphate <=> D-Glucose + D-Glucose 6-phosphate (R00837, EC 3.2.1.93). Catalysed by trehalose-6-phosphate hydrolase: I6G21_03160.
* alpha,alpha'-Trehalose 6-phosphate <=> alpha,alpha-Trehalose. alpha,alpha'-Trehalose 6-phosphate + H2O <=> alpha,alpha-Trehalose + Orthophosphate (R02778, EC 3.1.3.12). Catalysed by trehalose 6-phosphate synthase/phosphatase: otsB.
* 3-Oxoadipyl-CoA <=> 3-Oxoadipate. Succinyl-CoA + 3-Oxoadipate <=> Succinate + 3-Oxoadipyl-CoA (R02990, EC 2.8.3.6). Catalysed by 3-oxoadipate CoA-transferase, beta subunit: I6G21_01420.
* 3-Hydroxyanthranilate <=> Cinnavalininate. 2 3-Hydroxyanthranilate + 4 Oxygen <=> Cinnavalininate + 2 Superoxide + 2 Hydrogen peroxide + 2 H+ (R02670, EC 1.11.1.6). Catalysed by catalase: I6G21_01710.
* Nicotinate D-ribonucleotide <=> Nicotinate. Nicotinate D-ribonucleotide + Diphosphate + ADP + Orthophosphate <=> Nicotinate + 5-Phospho-alpha-D-ribose 1-diphosphate + ATP + H2O + H+ (R01724, EC 6.3.4.21). Catalysed by nicotinate phosphoribosyltransferase: I6G21_10510.
* Nicotinate <=> Nicotinamide. Nicotinamide + H2O <=> Nicotinate + Ammonia (R01268, EC 3.5.1.19). Catalysed by nicotinamidase/pyrazinamidase: I6G21_10515.
* Nicotinate D-ribonucleotide <=> Deamino-NAD+. Deamino-NAD+ + H2O <=> AMP + Nicotinate D-ribonucleotide (R03004, EC 3.6.1.22). Catalysed by NAD+ diphosphatase: nudC (I6G21_00490).
* Nicotinate D-ribonucleotide <=> Nicotinate D-ribonucleoside. Nicotinate D-ribonucleotide + H2O <=> Nicotinate D-ribonucleoside + Orthophosphate (R03346, EC 3.1.3.5). Catalysed by 5'-nucleotidase: I6G21_02735; 5'-nucleotidase: I6G21_07700.
* Nicotinate D-ribonucleoside <=> Nicotinate. Nicotinate D-ribonucleoside + Orthophosphate <=> Nicotinate + alpha-D-Ribose 1-phosphate + H+ (R02295, EC 2.4.2.1). Catalysed by purine-nucleoside phosphorylase: I6G21_06925.
* NAD+ <=> NADP+. ATP + NAD+ <=> ADP + NADP+ (R00104, EC 2.7.1.23). Catalysed by NAD+ kinase: I6G21_07585.
* dGDP <=> dGTP. dGTP + Pyruvate <=> dGDP + Phosphoenolpyruvate (R01858, EC 2.7.1.40). Catalysed by pyruvate kinase: pyk.
* dGDP <=> dGMP. ATP + dGMP <=> ADP + dGDP (R02090, EC 2.7.4.8). Catalysed by guanylate kinase: gmk.
* dCDP <=> dCMP. ATP + dCMP <=> ADP + dCDP (R01665, EC 2.7.4.25). Catalysed by CMP/dCMP kinase: cmk.
* Links Enzyme N6-(lipoyl)lysine + 4-Methyl-2-oxopentanoate and [Dihydrolipoyllysine-residue (2-methylpropanoyl)transferase] S-(3-methylbutanoyl)dihydrolipoyllysine. 4-Methyl-2-oxopentanoate + Enzyme N6-(lipoyl)lysine <=> [Dihydrolipoyllysine-residue (2-methylpropanoyl)transferase] S-(3-methylbutanoyl)dihydrolipoyllysine + CO2 (R01702, EC 1.2.4.4). Catalysed by 2-oxoisovalerate dehydrogenase E1 component subunit alpha: pdhA; 2-oxoisovalerate dehydrogenase E1 component subunit beta: I6G21_02495.
* L-Alanine <=> Pyruvate. L-Alanine + NAD+ + H2O <=> Pyruvate + Ammonia + NADH + H+ (R00396, EC 1.4.1.1). Catalysed by alanine dehydrogenase: ald (I6G21_05220).
* L-Alanine <=> D-Alanine (R00401, EC 5.1.1.1). Catalysed by alanine racemase: alr (I6G21_01115).
* Indole <=> L-Tryptophan. L-Serine + Indole <=> L-Tryptophan + H2O (R00674, EC 4.2.1.20). Catalysed by tryptophan synthase alpha chain: I6G21_08575; tryptophan synthase beta chain: trpB.
* 3-Dehydroshikimate <=> Shikimate. Shikimate + NAD+ <=> 3-Dehydroshikimate + NADH + H+ (R06847, EC 1.1.1.24). Catalysed by quinate/shikimate dehydrogenase (NAD+): I6G21_01425.
* Pyridoxamine phosphate <=> Pyridoxamine. ATP + Pyridoxamine <=> ADP + Pyridoxamine phosphate (R02493, EC 2.7.1.35). Catalysed by pyridoxine kinase: I6G21_02910.
* D-Gluconic acid <=> 6-Phospho-D-gluconate. ATP + D-Gluconic acid <=> ADP + 6-Phospho-D-gluconate (R01737, EC 2.7.1.12). Catalysed by gluconokinase: I6G21_03530.
* O-Phospho-L-serine <=> L-Cysteine. O-Phospho-L-serine + Hydrogen sulfide <=> L-Cysteine + Orthophosphate (R07274, EC 2.5.1.47). Catalysed by cysteine synthase: cysK.
* Thiamine <=> 5-(2-Hydroxyethyl)-4-methylthiazole + 4-Amino-5-hydroxymethyl-2-methylpyrimidine. Thiamine + H2O <=> 4-Amino-5-hydroxymethyl-2-methylpyrimidine + 5-(2-Hydroxyethyl)-4-methylthiazole + H+ (R02133, EC 3.5.99.2). Catalysed by thiaminase (transcriptional activator TenA): I6G21_04835.
* 4-Amino-5-aminomethyl-2-methylpyrimidine <=> 4-Amino-5-hydroxymethyl-2-methylpyrimidine. 4-Amino-5-aminomethyl-2-methylpyrimidine + H2O <=> 4-Amino-5-hydroxymethyl-2-methylpyrimidine + Ammonia (R09993, EC 3.5.99.2). Catalysed by thiaminase (transcriptional activator TenA): I6G21_04835.
* Thymine <=> Thymidine. Thymidine + Orthophosphate <=> Thymine + 2-Deoxy-D-ribose 1-phosphate (R01570, EC 2.4.2.4). Catalysed by thymidine phosphorylase: I6G21_06445.
* Thymidine <=> dTMP. ATP + Thymidine <=> ADP + dTMP (R01567, EC 2.7.1.21). Catalysed by thymidine kinase: I6G21_06205.
* dTTP <=> dTMP. dTTP + H2O <=> dTMP + Diphosphate (R11323, EC 3.6.1.-). Catalysed by nucleoside triphosphate pyrophosphatase: maf.
* Thymidine <=> dTMP. dTMP + H2O <=> Thymidine + Orthophosphate (R01569, EC 3.1.3.5). Catalysed by 5'-nucleotidase: I6G21_02735; 5'-nucleotidase: I6G21_07700.
* 7,8-Diaminononanoate <=> 8-Amino-7-(carboxyamino)nonanoate. 7,8-Diaminononanoate + CO2 <=> 8-Amino-7-(carboxyamino)nonanoate (R12933, EC 6.3.3.3). Catalysed by dethiobiotin synthetase: bioD.
* Biotin <=> Biotinyl-5'-AMP. ATP + Biotin <=> Diphosphate + Biotinyl-5'-AMP (R01074, EC 6.3.4.15). Catalysed by BirA family transcriptional regulator, biotin operon repressor / biotin---[acetyl-CoA-carboxylase] ligase: I6G21_06975.
* Biotinyl-5'-AMP <=> Holo-[carboxylase]. Biotinyl-5'-AMP + Apo-[carboxylase] <=> AMP + Holo-[carboxylase] (R05145, EC 6.3.4.15). Catalysed by BirA family transcriptional regulator, biotin operon repressor / biotin---[acetyl-CoA-carboxylase] ligase: I6G21_06975.
* Urea <=> HCO3-. Urea + 2 H2O <=> HCO3- + 2 Ammonia (R13420, EC 3.5.1.5). Catalysed by urease subunit alpha: I6G21_09665; urease subunit beta: ureB (I6G21_09670); urease subunit gamma: I6G21_09675.
* HCO3- <=> CO2. HCO3- + H+ <=> CO2 + H2O (R10092, EC 4.2.1.1). Catalysed by carbonic anhydrase: I6G21_06565.
* Maltose <=> D-Glucose. Maltose + H2O <=> 2 D-Glucose (R00028, EC 3.2.1.20). Catalysed by alpha-glucosidase: I6G21_03290.
* Tetrahydrobiopterin <=> 7,8-Dihydrobiopterin. Tetrahydrobiopterin + NADP+ <=> 7,8-Dihydrobiopterin + NADPH + H+ (R11765, EC 1.5.1.3). Catalysed by dihydrofolate reductase: I6G21_01595.
* Reduced FMN <=> FMN. Reduced FMN + NADP+ <=> FMN + NADPH + H+ (R05706, EC 1.5.1.38). Catalysed by FMN reductase: I6G21_04070.
* 2-Hydroxyhepta-2,4-dienedioate <=> 2,4-Dihydroxyhept-2-enedioate. 2-Hydroxyhepta-2,4-dienedioate + H2O <=> 2,4-Dihydroxyhept-2-enedioate (R06897, EC 4.2.1.-). Catalysed by 2-oxo-hept-3-ene-1,7-dioate hydratase: I6G21_04680.
* 2-Oxohept-3-enedioate <=> 2,4-Dihydroxyhept-2-enedioate. 2-Oxohept-3-enedioate + H2O <=> 2,4-Dihydroxyhept-2-enedioate (R04132, EC 4.2.1.-). Catalysed by 2-oxo-hept-3-ene-1,7-dioate hydratase: I6G21_04680.
* 5-Oxoproline <=> L-Glutamate. ATP + 5-Oxoproline + 2 H2O <=> ADP + Orthophosphate + L-Glutamate (R00251, EC 3.5.2.9). Catalysed by 5-oxoprolinase (ATP-hydrolysing) subunit A: I6G21_05050.
* Propanoate <=> Propanoyl-CoA. ATP + Propanoate + CoA <=> AMP + Diphosphate + Propanoyl-CoA (R00925, EC 6.2.1.1, 6.2.1.17). Catalysed by acetyl-CoA synthetase: acs, I6G21_05145; propionyl-CoA synthetase: I6G21_07630.
* Propanoate <=> Propanoyl phosphate. ATP + Propanoate <=> ADP + Propanoyl phosphate (R01353, EC 2.7.2.1). Catalysed by acetate kinase: I6G21_03240.
* D-Tagatose 6-phosphate <=> D-Tagatose 1,6-bisphosphate. D-Tagatose 6-phosphate + ATP <=> D-Tagatose 1,6-bisphosphate + ADP (R03236, EC 2.7.1.11). Catalysed by ATP-dependent phosphofructokinase / diphosphate-dependent phosphofructokinase: I6G21_01545.
* Glycerone <=> Glycerone phosphate. Phosphoenolpyruvate + Glycerone <=> Pyruvate + Glycerone phosphate (R01012, EC 2.7.1.121). Catalysed by phosphoenolpyruvate---glycerone phosphotransferase subunit DhaK: dhaK (I6G21_01615); phosphoenolpyruvate---glycerone phosphotransferase subunit DhaL: dhaL (I6G21_01620); phosphoenolpyruvate---glycerone phosphotransferase subunit DhaM: dhaM (I6G21_01625).
* Putrescine <=> 4-Aminobutyraldehyde. Putrescine + Oxygen + H2O <=> 4-Aminobutyraldehyde + Ammonia + Hydrogen peroxide (R01151, EC 1.4.3.10). Catalysed by putrescine oxidase: I6G21_04710.
* 3,4-Dihydroxymandelaldehyde <=> 3,4-Dihydroxyphenylethyleneglycol. 3,4-Dihydroxyphenylethyleneglycol + NAD+ <=> 3,4-Dihydroxymandelaldehyde + NADH + H+ (R04880, EC 1.1.1.1). Catalysed by alcohol dehydrogenase, propanol-preferring: adhP.
* L-Glutamate 5-semialdehyde <=> L-Glutamate. L-Glutamate 5-semialdehyde + NAD+ + H2O <=> L-Glutamate + NADH + H+ (R00245, EC 1.2.1.88). Catalysed by RHH-type transcriptional regulator, proline utilization regulon repressor / proline dehydrogenase / delta 1-pyrroline-5-carboxylate dehydrogenase: I6G21_07830.
* UDP-L-arabinose <=> UDP-L-arabinofuranose (R09009, EC 5.4.99.9). Catalysed by UDP-galactopyranose mutase: glf.
* Raffinose <=> Melibiose. Raffinose + H2O <=> Melibiose + D-Fructose (R02410, EC 3.2.1.26). Catalysed by beta-fructofuranosidase: I6G21_01500.
* Stachyose <=> D-Gal alpha 1->6D-Gal alpha 1->6D-Glucose. Stachyose + H2O <=> D-Gal alpha 1->6D-Gal alpha 1->6D-Glucose + D-Fructose (R03635, EC 3.2.1.26). Catalysed by beta-fructofuranosidase: I6G21_01500.
* sn-Glycerol 3-phosphate <=> Glycerol. sn-Glycerol 3-phosphate + H2O <=> Glycerol + Orthophosphate (R00841, EC 3.1.3.21). Catalysed by glycerol-1-phosphatase: I6G21_07570.
* sn-Glycerol 3-phosphate <=> Glycerone phosphate. sn-Glycerol 3-phosphate + NAD+ <=> Glycerone phosphate + NADH + H+ (R00842, EC 1.1.1.94). Catalysed by glycerol-3-phosphate dehydrogenase (NAD(P)+): I6G21_10300.
* sn-Glycerol 3-phosphate <=> Glycerone phosphate. sn-Glycerol 3-phosphate + NADP+ <=> Glycerone phosphate + NADPH + H+ (R00844, EC 1.1.1.94). Catalysed by glycerol-3-phosphate dehydrogenase (NAD(P)+): I6G21_10300.
* sn-Glycerol 3-phosphate <=> Glycerol. ATP + Glycerol <=> ADP + sn-Glycerol 3-phosphate (R00847, EC 2.7.1.30). Catalysed by glycerol kinase: glpK (I6G21_07790).
* sn-Glycerol 3-phosphate <=> Glycerone phosphate. sn-Glycerol 3-phosphate + FAD <=> Glycerone phosphate + FADH2 (R00848, EC 1.1.5.3). Catalysed by glycerol-3-phosphate dehydrogenase: I6G21_07800.
* 1,2-Diacyl-sn-glycerol <=> Phosphatidate. ATP + 1,2-Diacyl-sn-glycerol <=> ADP + Phosphatidate (R02240, EC 2.7.1.107). Catalysed by diacylglycerol kinase (ATP): I6G21_02965.
* CDP-diacylglycerol <=> Phosphatidylglycerophosphate. CDP-diacylglycerol + sn-Glycerol 3-phosphate <=> CMP + Phosphatidylglycerophosphate (R01801, EC 2.7.8.5). Catalysed by CDP-diacylglycerol---glycerol-3-phosphate 3-phosphatidyltransferase: I6G21_07330.
* Cardiolipin <=> Phosphatidylglycerol. 2 Phosphatidylglycerol <=> Cardiolipin + Glycerol (R07390, EC 2.7.8.-). Catalysed by cardiolipin synthase A/B: cls (I6G21_05845).
* D-Glucose 6-phosphate <=> D-Fructose 6-phosphate (R00771, EC 5.3.1.9). Catalysed by glucose-6-phosphate isomerase: pgi.
* D-Ornithine <=> D-Arginine. D-Arginine + H2O <=> D-Ornithine + Urea (R02458, EC 3.5.3.10). Catalysed by guanidinobutyrase / D-arginase: speB (I6G21_04995).
* Cys-Gly <=> Glycine + L-Cysteine. Cys-Gly + H2O <=> L-Cysteine + Glycine (R00899, EC 3.4.11.1, 3.4.11.2). Catalysed by leucyl aminopeptidase: I6G21_08265; aminopeptidase N: pepN (I6G21_09360), pepN (I6G21_09910).
* R-S-Cysteinylglycine <=> S-Substituted L-cysteine. R-S-Cysteinylglycine + H2O <=> S-Substituted L-cysteine + Glycine (R04951, EC 3.4.11.1, 3.4.11.2). Catalysed by leucyl aminopeptidase: I6G21_08265; aminopeptidase N: pepN.
* Nitroalkane <=> Nitrite. Ethylnitronate + Oxygen + Reduced FMN <=> Acetaldehyde + Nitrite + FMN + H2O (R00025, EC 1.13.12.16). Catalysed by nitronate monooxygenase: I6G21_05360.
* L-Asparagine <=> L-Aspartate. L-Asparagine + H2O <=> L-Aspartate + Ammonia (R00485, EC 3.5.1.1). Catalysed by L-asparaginase: I6G21_04380.
* ITP <=> IMP. ITP + H2O <=> IMP + Diphosphate (R00720, EC 3.6.1.66). Catalysed by XTP/dITP diphosphohydrolase: rdgB.
* ITP <=> IDP. ATP + IDP <=> ADP + ITP (R00722, EC 2.7.4.6). Catalysed by nucleoside-diphosphate kinase: ndk.
* Ethanol <=> Acetaldehyde. Ethanol + NADP+ <=> Acetaldehyde + NADPH + H+ (R00746, EC 1.1.1.2). Catalysed by alcohol dehydrogenase (NADP+): I6G21_02070.
* Ethanol <=> Acetaldehyde. Ethanol + NAD+ <=> Acetaldehyde + NADH + H+ (R00754, EC 1.1.1.1). Catalysed by alcohol dehydrogenase, propanol-preferring: adhP.
* Dolichyl phosphate D-mannose <=> GDP-mannose + Dolichyl phosphate. GDP-mannose + Dolichyl phosphate <=> GDP + Dolichyl phosphate D-mannose (R01009, EC 2.4.1.83). Catalysed by dolichol-phosphate mannosyltransferase: I6G21_09235.
* O-Acetyl-L-homoserine <=> L-Homocysteine. O-Acetyl-L-homoserine + Hydrogen sulfide <=> L-Homocysteine + Acetate (R01287, EC 2.5.1.49). Catalysed by O-acetylhomoserine (thiol)-lyase: I6G21_07035.
* Deoxycytidine <=> dCMP. dCMP + H2O <=> Deoxycytidine + Orthophosphate (R01664, EC 3.1.3.5). Catalysed by 5'-nucleotidase: I6G21_02735; 5'-nucleotidase: I6G21_07700.
* O-Acetyl-L-homoserine <=> L-Homoserine. Acetyl-CoA + L-Homoserine <=> CoA + O-Acetyl-L-homoserine (R01776, EC 2.3.1.31). Catalysed by homoserine O-acetyltransferase/O-succinyltransferase: I6G21_07040.
* Quinate <=> 3-Dehydroquinate. Quinate + NAD+ <=> 3-Dehydroquinate + NADH + H+ (R01872, EC 1.1.1.24). Catalysed by quinate/shikimate dehydrogenase (NAD+): I6G21_01425.
* O-Acetyl-L-homoserine <=> L-Homocysteine. O-Acetyl-L-homoserine + Thiosulfate + Thioredoxin + H+ <=> L-Homocysteine + Sulfite + Thioredoxin disulfide + Acetate (R02026). Catalysed by O-acetylhomoserine (thiol)-lyase: I6G21_07035.
* Nicotinamide-beta-riboside <=> Nicotinamide. Nicotinamide-beta-riboside + Orthophosphate <=> Nicotinamide + alpha-D-Ribose 1-phosphate (R02294, EC 2.4.2.1). Catalysed by purine-nucleoside phosphorylase: I6G21_06925.
* Nicotinamide-beta-riboside <=> Nicotinamide D-ribonucleotide. Nicotinamide D-ribonucleotide + H2O <=> Nicotinamide-beta-riboside + Orthophosphate (R02323, EC 3.1.3.5). Catalysed by 5'-nucleotidase: I6G21_02735; 5'-nucleotidase: I6G21_07700.
* Nicotinamide D-ribonucleotide <=> NAD+. NAD+ + H2O <=> AMP + Nicotinamide D-ribonucleotide (R00103, EC 3.6.1.22). Catalysed by NAD+ diphosphatase: nudC.
* Nicotinamide D-ribonucleotide <=> NAD+. ATP + Nicotinamide D-ribonucleotide <=> Diphosphate + NAD+ (R00137, EC 2.7.7.18). Catalysed by nicotinate-nucleotide adenylyltransferase: I6G21_09745.
* Nicotinamide D-ribonucleotide <=> Nicotinate D-ribonucleotide. Nicotinamide D-ribonucleotide + H2O <=> Nicotinate D-ribonucleotide + Ammonia (R02322, EC 3.5.1.42). Catalysed by nicotinamide-nucleotide amidase: I6G21_07335.
* Deoxycytidine <=> Deoxyuridine. Deoxycytidine + H2O <=> Deoxyuridine + Ammonia (R02485, EC 3.5.4.5). Catalysed by cytidine deaminase: I6G21_06440.
* Deoxyuridine <=> dUMP. ATP + Deoxyuridine <=> ADP + dUMP (R02099, EC 2.7.1.21). Catalysed by thymidine kinase: I6G21_06205.
* Deoxyuridine <=> dUMP. dUMP + H2O <=> Deoxyuridine + Orthophosphate (R02102, EC 3.1.3.5). Catalysed by 5'-nucleotidase: I6G21_02735; 5'-nucleotidase: I6G21_07700.
* Deoxyuridine <=> Uracil. Deoxyuridine + Orthophosphate <=> Uracil + 2-Deoxy-D-ribose 1-phosphate (R02484, EC 2.4.2.4, 2.4.2.1). Catalysed by thymidine phosphorylase: I6G21_06445; purine-nucleoside phosphorylase: I6G21_06925.
* (R)-S-Lactoylglutathione <=> Methylglyoxal. (R)-S-Lactoylglutathione <=> Glutathione + Methylglyoxal (R02530, EC 4.4.1.5). Catalysed by lactoylglutathione lyase: I6G21_04425.
* beta-D-Fructose 6-phosphate <=> alpha-D-Glucose 6-phosphate. alpha-D-Glucose 6-phosphate <=> beta-D-Fructose 6-phosphate (R02740, EC 5.3.1.9). Catalysed by glucose-6-phosphate isomerase: pgi.
* 2-Deoxy-D-ribose 5-phosphate <=> D-Glyceraldehyde 3-phosphate. 2-Deoxy-D-ribose 5-phosphate <=> D-Glyceraldehyde 3-phosphate + Acetaldehyde (R01066, EC 4.1.2.4). Catalysed by deoxyribose-phosphate aldolase: deoC (I6G21_06915).
* 3-Oxoacyl-[acyl-carrier protein] <=> (3R)-3-Hydroxyacyl-[acyl-carrier protein]. (3R)-3-Hydroxyacyl-[acyl-carrier protein] + NADP+ <=> 3-Oxoacyl-[acyl-carrier protein] + NADPH + H+ (R02767, EC 1.1.1.100). Catalysed by 3-oxoacyl-[acyl-carrier protein] reductase: I6G21_09340, I6G21_09420.
* UDP-N-acetylmuramoyl-L-alanine <=> UDP-N-acetylmuramoyl-L-alanyl-D-glutamate. ATP + UDP-N-acetylmuramoyl-L-alanine + D-Glutamate <=> ADP + Orthophosphate + UDP-N-acetylmuramoyl-L-alanyl-D-glutamate (R02783, EC 6.3.2.9). Catalysed by UDP-N-acetylmuramoylalanine--D-glutamate ligase: I6G21_07950.
* UDP-N-acetylmuramoyl-L-alanyl-gamma-D-glutamyl-L-lysine <=> UDPMurNAc(oyl-L-Ala-D-gamma-Glu-L-Lys-D-Ala-D-Ala). ATP + UDP-N-acetylmuramoyl-L-alanyl-gamma-D-glutamyl-L-lysine + D-Alanyl-D-alanine <=> ADP + Orthophosphate + UDPMurNAc(oyl-L-Ala-D-gamma-Glu-L-Lys-D-Ala-D-Ala) (R04573, EC 6.3.2.10). Catalysed by UDP-N-acetylmuramoyl-tripeptide--D-alanyl-D-alanine ligase: I6G21_07940.
* UDPMurNAc(oyl-L-Ala-D-gamma-Glu-L-Lys-D-Ala-D-Ala) <=> MurAc(oyl-L-Ala-D-gamma-Glu-L-Lys-D-Ala-D-Ala)-diphospho-undecaprenol. UDPMurNAc(oyl-L-Ala-D-gamma-Glu-L-Lys-D-Ala-D-Ala) + di-trans,poly-cis-Undecaprenyl phosphate <=> UMP + MurAc(oyl-L-Ala-D-gamma-Glu-L-Lys-D-Ala-D-Ala)-diphospho-undecaprenol (R05629, EC 2.7.8.13). Catalysed by phospho-N-acetylmuramoyl-pentapeptide-transferase: I6G21_07945.
* MurAc(oyl-L-Ala-D-gamma-Glu-L-Lys-D-Ala-D-Ala)-diphospho-undecaprenol <=> Undecaprenyl-diphospho-N-acetylmuramoyl-(N-acetylglucosamine)-L-alanyl-gamma-D-glutamyl-L-lysyl-D-alanyl-D-alanine. MurAc(oyl-L-Ala-D-gamma-Glu-L-Lys-D-Ala-D-Ala)-diphospho-undecaprenol + UDP-N-acetyl-alpha-D-glucosamine <=> Undecaprenyl-diphospho-N-acetylmuramoyl-(N-acetylglucosamine)-L-alanyl-gamma-D-glutamyl-L-lysyl-D-alanyl-D-alanine + UDP (R05662, EC 2.4.1.227). Catalysed by UDP-N-acetylglucosamine--N-acetylmuramyl-(pentapeptide) pyrophosphoryl-undecaprenol N-acetylglucosamine transferase: murG.
* Undecaprenyl-diphospho-N-acetylmuramoyl-(N-acetylglucosamine)-L-alanyl-gamma-D-glutamyl-L-lysyl-D-alanyl-D-alanine <=> Undecaprenyl-diphospho-N-acetylmuramoyl-(N-acetylglucosamine)-L-alanyl-D-isoglutaminyl-L-lysyl-D-alanyl-D-alanine. ATP + Undecaprenyl-diphospho-N-acetylmuramoyl-(N-acetylglucosamine)-L-alanyl-gamma-D-glutamyl-L-lysyl-D-alanyl-D-alanine + Ammonia <=> ADP + Orthophosphate + Undecaprenyl-diphospho-N-acetylmuramoyl-(N-acetylglucosamine)-L-alanyl-D-isoglutaminyl-L-lysyl-D-alanyl-D-alanine (R05030, EC 6.3.5.13). Catalysed by lipid II isoglutaminyl synthase (glutamine-hydrolysing): I6G21_08825; lipid II isoglutaminyl synthase (glutamine-hydrolysing): I6G21_08820.
* XTP <=> Xanthosine 5'-phosphate. XTP + H2O <=> Xanthosine 5'-phosphate + Diphosphate (R02720, EC 3.6.1.66). Catalysed by XTP/dITP diphosphohydrolase: rdgB.
* Pantetheine <=> Pantetheine 4'-phosphate. ATP + Pantetheine <=> ADP + Pantetheine 4'-phosphate (R02971, EC 2.7.1.33). Catalysed by type I pantothenate kinase: I6G21_01150.
* 3-Mercaptolactate <=> Mercaptopyruvate. 3-Mercaptolactate + NAD+ <=> Mercaptopyruvate + NADH + H+ (R03104, EC 1.1.1.27). Catalysed by L-lactate dehydrogenase: I6G21_09325.
* UDP-N-acetylmuramoyl-L-alanine <=> UDP-N-acetylmuramate. ATP + UDP-N-acetylmuramate + L-Alanine <=> ADP + Orthophosphate + UDP-N-acetylmuramoyl-L-alanine (R03193, EC 6.3.2.8). Catalysed by UDP-N-acetylmuramate--alanine ligase: I6G21_07965.
* 2-Carboxy-2,5-dihydro-5-oxofuran-2-acetate <=> 2-Oxo-2,3-dihydrofuran-5-acetate. 2-Carboxy-2,5-dihydro-5-oxofuran-2-acetate <=> 2-Oxo-2,3-dihydrofuran-5-acetate + CO2 (R03470, EC 4.1.1.44). Catalysed by 4-carboxymuconolactone decarboxylase: I6G21_03730, I6G21_03735.
* Carbamate <=> Carbamoyl phosphate. ATP + Carbamate <=> ADP + Carbamoyl phosphate (R01395, EC 6.3.5.5). Catalysed by carbamoyl-phosphate synthase large subunit: carB; carbamoyl-phosphate synthase small subunit: carA.
* D-Allose 6-phosphate <=> D-Allulose 6-phosphate (R09030, EC 5.3.1.6). Catalysed by ribose 5-phosphate isomerase B: I6G21_09905.
* Phylloquinone <=> Phylloquinol. Phylloquinone + NADH + H+ <=> Phylloquinol + NAD+ (R03816, EC 1.6.5.2). Catalysed by NAD(P)H dehydrogenase (quinone): I6G21_08500.
* Glutaminyl-tRNA <=> L-Glutamyl-tRNA(Gln). Glutaminyl-tRNA + L-Glutamate + Orthophosphate + ADP <=> L-Glutamyl-tRNA(Gln) + L-Glutamine + ATP + H2O (R03905, EC 6.3.5.7). Catalysed by aspartyl-tRNA(Asn)/glutamyl-tRNA(Gln) amidotransferase subunit A: gatA (I6G21_07010); aspartyl-tRNA(Asn)/glutamyl-tRNA(Gln) amidotransferase subunit B: gatB (I6G21_07015); aspartyl-tRNA(Asn)/glutamyl-tRNA(Gln) amidotransferase subunit C: gatC (I6G21_07005).
* 3-Hydroxyisovaleryl-CoA <=> 3-Methylcrotonyl-CoA. 3-Hydroxyisovaleryl-CoA <=> 3-Methylcrotonyl-CoA + H2O (R04137, EC 4.2.1.17). Catalysed by enoyl-CoA hydratase: I6G21_05120.
* (2S,3S)-3-Hydroxy-2-methylbutanoyl-CoA <=> 2-Methylbut-2-enoyl-CoA. (2S,3S)-3-Hydroxy-2-methylbutanoyl-CoA <=> 2-Methylbut-2-enoyl-CoA + H2O (R04204, EC 4.2.1.17). Catalysed by enoyl-CoA hydratase: I6G21_05120.
* Phenylpropanoate <=> cis-3-(Carboxy-ethyl)-3,5-cyclo-hexadiene-1,2-diol. Phenylpropanoate + Oxygen + NADH + H+ <=> cis-3-(Carboxy-ethyl)-3,5-cyclo-hexadiene-1,2-diol + NAD+ (R06782, EC 1.14.12.19). Catalysed by 3-phenylpropionate/trans-cinnamate dioxygenase ferredoxin reductase component: I6G21_03845.
* L-Selenocystathionine <=> Selenohomocysteine. L-Selenocystathionine + H2O <=> Selenohomocysteine + Ammonia + Pyruvate (R04941, EC 4.4.1.13). Catalysed by cysteine-S-conjugate beta-lyase: I6G21_02590; cysteine-S-conjugate beta-lyase: I6G21_04105.
* Selenohomocysteine <=> L-Selenomethionine. Selenohomocysteine + 5-Methyltetrahydropteroyltri-L-glutamate <=> L-Selenomethionine + Tetrahydropteroyltri-L-glutamate (R09365, EC 2.1.1.14). Catalysed by 5-methyltetrahydropteroyltriglutamate--homocysteine methyltransferase: I6G21_05290, metE.
* L-Selenomethionine <=> Selenomethionyl-tRNA(Met). ATP + L-Selenomethionine + tRNA(Met) <=> AMP + Diphosphate + Selenomethionyl-tRNA(Met) (R04773, EC 6.1.1.10). Catalysed by methionyl-tRNA synthetase: I6G21_10370.
* trans-3-Chloroallyl aldehyde <=> trans-3-Chloro-2-propene-1-ol. trans-3-Chloro-2-propene-1-ol + NAD+ <=> trans-3-Chloroallyl aldehyde + NADH + H+ (R05233, EC 1.1.1.1). Catalysed by alcohol dehydrogenase, propanol-preferring: adhP.
* cis-3-Chloroallyl aldehyde <=> cis-3-Chloro-2-propene-1-ol. cis-3-Chloro-2-propene-1-ol + NAD+ <=> cis-3-Chloroallyl aldehyde + NADH + H+ (R05234, EC 1.1.1.1). Catalysed by alcohol dehydrogenase, propanol-preferring: adhP.
* (S)-2-Aminobutanoate <=> 2-Oxobutanoate. (S)-2-Aminobutanoate + 2-Oxoglutarate <=> 2-Oxobutanoate + L-Glutamate (R10991, EC 2.6.1.42). Catalysed by branched-chain amino acid aminotransferase: I6G21_10350.
* Acyl-[acyl-carrier protein] + Malonyl-[acyl-carrier protein] <=> 3-Oxoacyl-[acyl-carrier protein] + CO2 + Acyl-carrier protein (R02768, EC 2.3.1.179). Catalysed by 3-oxoacyl-[acyl-carrier-protein] synthase II: I6G21_10065.

Other genes on the map:
* atpB (I6G21_00070): F0F1 ATP synthase subunit A [K02108]
* I6G21_00060: F0F1 ATP synthase subunit B [K02109]
* atpE (I6G21_00065): ATP synthase F0 subunit C [K02110]
* I6G21_00050: F0F1 ATP synthase subunit alpha [K02111; EC 7.1.2.2, 7.2.2.1]
* atpD (I6G21_00040): F0F1 ATP synthase subunit beta [K02112; EC 7.1.2.2, 7.2.2.1]
* I6G21_00055: F0F1 ATP synthase subunit delta [K02113]
* I6G21_00035: F0F1 ATP synthase subunit epsilon [K02114]
* I6G21_00045: F0F1 ATP synthase subunit gamma [K02115]
* ctaD (I6G21_09180): cytochrome c oxidase subunit I [K02274; EC 7.1.1.9]
* coxB (I6G21_09175): cytochrome c oxidase subunit II [K02275; EC 7.1.1.9]
* I6G21_09205: heme-copper oxidase subunit III [K02276; EC 7.1.1.9]
* I6G21_07930: penicillin-binding protein 2 [K03587; EC 3.4.16.4]
* I6G21_06480: FAD-dependent oxidoreductase [K03885; EC 1.6.5.9]
* I6G21_09200: c-type cytochrome [K03889; EC 7.1.1.8]
* I6G21_09195: Rieske 2Fe-2S domain-containing protein [K03890; EC 7.1.1.8]
* I6G21_09190: cytochrome bc complex cytochrome b subunit [K03891; EC 7.1.1.8]
* I6G21_03445: penicillin-binding protein 2 [K05364]
* dacB (I6G21_05505): D-alanyl-D-alanine carboxypeptidase/D-alanyl-D-alanine-endopeptidase [K07259; EC 3.4.16.4, 3.4.21.-]
* I6G21_01155: M15 family metallopeptidase [K07260; EC 3.4.17.14]
* I6G21_09185: cytochrome c oxidase subunit 4 [K27109; EC 7.1.1.9]

This pathway is Metabolic pathways - Rothia kristinae.
KEGG pathway rkr01100

Modules complete in this genome:
* Valine/isoleucine biosynthesis, pyruvate => valine / 2-oxobutanoate => isoleucine (M00019)
* Serine biosynthesis, glycerate-3P => serine (M00020)
* Cysteine biosynthesis, serine => cysteine (M00021)
* C10-C20 isoprenoid biosynthesis, bacteria (M00364)
* C10-C20 isoprenoid biosynthesis, archaea (M00365)
* Histidine biosynthesis, PRPP => histidine (M00026)
* Ornithine biosynthesis, glutamate => ornithine (M00028)
* De novo purine biosynthesis, PRPP + glutamine => IMP (M00048)
* Adenine ribonucleotide biosynthesis, IMP => ADP,ATP (M00049)
* Guanine ribonucleotide biosynthesis, IMP => GDP,GTP (M00050)
* Pyrimidine ribonucleotide biosynthesis, UMP => UDP/UTP,CDP/CTP (M00052)
* Deoxyribonucleotide biosynthesis, ADP/GDP/CDP/UDP => dATP/dGTP/dCTP/dUTP (M00053)
* beta-Oxidation, acyl-CoA synthesis (M00086)
* C1-unit interconversion, prokaryotes (M00140)
* Succinate dehydrogenase, prokaryotes (M00149)
* Citrate cycle, first carbon oxidation, oxaloacetate => 2-oxoglutarate (M00010)
* Citrate cycle, second carbon oxidation, 2-oxoglutarate => oxaloacetate (M00011)
* Glycolysis, core module involving three-carbon compounds (M00002)
* Gluconeogenesis, oxaloacetate => fructose-6P (M00003)
* Pentose phosphate pathway (Pentose phosphate cycle) (M00004)
* PRPP biosynthesis, ribose-5P => PRPP (M00005)
* Pentose phosphate pathway, oxidative phase, glucose-6P => ribulose-5P (M00006)
* Glycolysis (Embden-Meyerhof pathway), glucose => pyruvate (M00001)
* Pantothenate biosynthesis, valine/L-aspartate => pantothenate (M00119)
* Pentose phosphate pathway, non-oxidative phase, fructose-6P => ribose-5P (M00007)
* Citrate cycle (TCA cycle, Krebs cycle) (M00009)
* Proline biosynthesis, glutamate => proline (M00015)
* Lysine biosynthesis, succinyl-DAP pathway, aspartate => lysine (M00016)
* Threonine biosynthesis, aspartate => homoserine => threonine (M00018)
* Coenzyme A biosynthesis, pantothenate => CoA (M00120)
* C5 isoprenoid biosynthesis, mevalonate pathway (M00095)
* Cytochrome bc1 complex respiratory unit (M00151)
* Cytochrome c oxidase, prokaryotes (M00155)
* UDP-Glc biosynthesis, Glc => UDP-Glc (M00549)
* Betaine biosynthesis, choline => betaine (M00555)
* Glycine cleavage system (M00621)
* Isoleucine biosynthesis, threonine => 2-oxobutanoate => isoleucine (M00570)
* F-type ATPase, prokaryotes and chloroplasts (M00157)
* Phosphate acetyltransferase-acetate kinase pathway, acetyl-CoA => acetate (M00579)
* Leucine biosynthesis, 2-oxoisovalerate => 2-oxoisocaproate (M00432)
* Pyruvate oxidation, pyruvate => acetyl-CoA (M00307)
* Arginine biosynthesis, ornithine => arginine (M00844)
* dTDP-L-Rha biosynthesis, Glc-1P => dTDP-L-Rha (M00793)
* Lipoic acid biosynthesis, plants and bacteria, octanoyl-ACP => dihydrolipoyl-E2/H (M00881)
* Pyrimidine deoxyribonucleotide biosynthesis, UDP => dTTP (M00938)
* Proline degradation, proline => glutamate (M00970)
* UDP-GlcNAc biosynthesis, prokaryotes, Fru-6P => UDP-GlcNAc (M00909)
* Pyridoxal phosphate biosynthesis, R5P + glyceraldehyde-3P + glutamine => pyridoxal-P (M00916)
* UDP-MurNAc biosynthesis, Fru-6P => UDP-MurNAc (M00995)
* UDP-Galf biosynthesis, UDP-Glc => UDP-Galf (M01004)
* Methylcitrate cycle (M00982)
* GDP-Man biosynthesis, Fru-6P => GDP-Man (M01000)

Related pathways:
* Glycolysis / Gluconeogenesis; Citrate cycle (TCA cycle); Pentose phosphate pathway; Pentose and glucuronate interconversions; Fructose and mannose metabolism; Galactose metabolism; Fatty acid biosynthesis; Fatty acid degradation; Ubiquinone and other terpenoid-quinone biosynthesis; Oxidative phosphorylation; Arginine biosynthesis; Purine metabolism; Pyrimidine metabolism; Alanine, aspartate and glutamate metabolism; Glycine, serine and threonine metabolism; Monobactam biosynthesis; Cysteine and methionine metabolism; Valine, leucine and isoleucine degradation; Valine, leucine and isoleucine biosynthesis; Lysine biosynthesis; Lysine degradation; Arginine and proline metabolism; Carbapenem biosynthesis; Histidine metabolism; Tyrosine metabolism; Phenylalanine metabolism; Benzoate degradation; Tryptophan metabolism; Phenylalanine, tyrosine and tryptophan biosynthesis; Novobiocin biosynthesis; beta-Alanine metabolism; Taurine and hypotaurine metabolism; Selenocompound metabolism; Cyanoamino acid metabolism; D-Amino acid metabolism; Glutathione metabolism; Starch and sucrose metabolism; Other types of O-glycan biosynthesis; Mannose type O-glycan biosynthesis; Amino sugar and nucleotide sugar metabolism; Streptomycin biosynthesis; Polyketide sugar unit biosynthesis; Acarbose and validamycin biosynthesis; O-Antigen nucleotide sugar biosynthesis; Exopolysaccharide biosynthesis; Peptidoglycan biosynthesis; Teichoic acid biosynthesis; Glycerolipid metabolism; Glycerophospholipid metabolism; alpha-Linolenic acid metabolism; Pyruvate metabolism; Chloroalkane and chloroalkene degradation; Naphthalene degradation; Aminobenzoate degradation; Glyoxylate and dicarboxylate metabolism; Nitrotoluene degradation; Propanoate metabolism; Butanoate metabolism; C5-Branched dibasic acid metabolism; One carbon pool by folate; Methane metabolism; Carbon fixation by Calvin cycle; Other carbon fixation pathways; Thiamine metabolism; Riboflavin metabolism; Vitamin B6 metabolism; Nicotinate and nicotinamide metabolism; Pantothenate and CoA biosynthesis; Biotin metabolism; Lipoic acid metabolism; Folate biosynthesis; Porphyrin metabolism; Terpenoid backbone biosynthesis; Carotenoid biosynthesis; Pinene, camphor and geraniol degradation; Nitrogen metabolism; Sulfur metabolism; Biosynthesis of unsaturated fatty acids; Biosynthesis of siderophore group nonribosomal peptides
